One subsystem of Path2Models BMID000000141054, a genome-scale metabolic model of Sulfolobus islandicus (strain M.16.27): 12 reactions and 21 genes.
The model assigns no subsystems; reactions are grouped by the KEGG pathway of their KEGG reaction, so a group may be only a fragment of its pathway. Arrows are two-way because the pipeline did not curate directions.

reaction | equation | compartment | EC | gene rule | PMID
Phenylacetate:CoA ligase | diphosphate(3-) + AMP + phenylacetyl-CoA(4-) <=> CoA + ATP + phenylacetate | intracellular | 6.2.1.-, 6.2.1.30 | M1627_RS13765 or MetaCyc_GH3D_2845_MONOMER | -
2-phenylacetamide amidohydrolase | H(+) + H2O + 2-phenylacetamide <=> H(+) + NH4(+) + phenylacetate | intracellular | 3.5.1.4 | M1627_RS01760 | -
L-phenylalanine:NAD+ oxidoreductase (deaminating) | H2O + NAD(+) + L-phenylalanine <=> H(+) + NADH(2-) + NH4(+) + keto-phenylpyruvate | intracellular | 1.4.1.20, 1.4.1.9 | M1627_RS06860 or M1627_RS08865 | -
trans-cinnamate,NADH:oxygen oxidoreductase (2,3-hydroxylating) | H(+) + NADH(2-) + dioxygen + (2E)-3-phenylprop-2-enoate <=> (2E)-3-(cis-5,6-dihydroxycyclohexa-1,3-dien-1-yl)prop-2-enoate + NAD(+) | intracellular | 1.14.12.19 | M1627_RS04520 | -
3-phenylpropanoate,NADH:oxygen oxidoreductase (2,3-hydroxylating) | H(+) + NADH(2-) + 3-phenylpropionate + dioxygen <=> 3-(cis-5,6-dihydroxycyclohexa-1,3-dienyl)propanoate + NAD(+) | intracellular | 1.14.12.19 | M1627_RS04520 | -
(S)-3-hydroxyacyl-CoA:NAD+ oxidoreductase | H(+) + NADH(2-) + 3-oxoadipyl-CoA(5-) <=> 3-hydroxyadipyl-CoA + NAD(+) | intracellular | 1.1.1.157, 1.1.1.35 | M1627_RS12265 or M1627_RS12640 or MetaCyc_GH3D_308_MONOMER or MetaCyc_GH3D_850_MONOMER or MetaCyc_GH3D_911_MONOMER or MetaCyc_GH3D_1664_MONOMER | -
Phenylethylalcohol:NAD+ oxidoreductase | H(+) + NADH(2-) + phenylacetaldehyde <=> 2-phenylethanol + NAD(+) | intracellular | 1.1.1.1, 1.1.1.90 | MetaCyc_GH3D_290_MONOMER or MetaCyc_GH3D_1475_MONOMER | -
acetaldehyde:NAD+ oxidoreductase (CoA-acetylating) | H(+) + NADH(2-) + acetyl-CoA(4-) <=> CoA + acetaldehyde + NAD(+) | intracellular | 1.2.1.10 | MetaCyc_GH3D_422_MONOMER or MetaCyc_GH3D_1147_MONOMER or MetaCyc_GH3D_2338_MONOMER or MetaCyc_GH3D_2423_MONOMER | -
L-Phenylalanine:oxygen oxidoreductase (deaminating) | H2O + dioxygen + L-phenylalanine <=> NH4(+) + keto-phenylpyruvate + hydrogen peroxide | intracellular | 1.4.3.2 | M1627_RS06860 or M1627_RS08865 | -
L-Phenylalanine:2-oxoglutarate aminotransferase | 2-oxoglutarate + L-phenylalanine <=> keto-phenylpyruvate + L-glutamate | intracellular | 2.6.1.1, 2.6.1.24, 2.6.1.42, 2.6.1.5, 2.6.1.57, 2.6.1.58, 2.6.1.60, 2.6.1.7, 2.6.1.9 | M1627_RS08865 or M1627_RS06860 or MetaCyc_GH3D_1420_MONOMER | -
L-phenylalanine:pyruvate aminotransferase | pyruvate + L-phenylalanine <=> keto-phenylpyruvate + L-alanine zwitterion | intracellular | 2.6.1.58 | M1627_RS06860 or M1627_RS08865 | -
R09840 | H2O + phenylacetyl-CoA(4-) <=> H(+) + CoA + phenylacetate | intracellular | 3.1.2.- | M1627_RS02285 or M1627_RS13790 | -

Genes: M1627_RS13765, MetaCyc_GH3D_2845_MONOMER, M1627_RS08865, M1627_RS06860, MetaCyc_GH3D_1420_MONOMER, M1627_RS01760, M1627_RS04520, M1627_RS12265, M1627_RS12640, MetaCyc_GH3D_308_MONOMER, MetaCyc_GH3D_850_MONOMER, MetaCyc_GH3D_911_MONOMER, MetaCyc_GH3D_1664_MONOMER, M1627_RS02285, M1627_RS13790, MetaCyc_GH3D_290_MONOMER, MetaCyc_GH3D_1475_MONOMER, MetaCyc_GH3D_422_MONOMER, MetaCyc_GH3D_1147_MONOMER, MetaCyc_GH3D_2338_MONOMER, MetaCyc_GH3D_2423_MONOMER

Subsystem: Phenylalanine metabolism